One subsystem of Path2Models BMID000000140282, a genome-scale metabolic model of Magnetococcus sp. (strain MC-1): 6 reactions and 8 genes.
The model assigns no subsystems; reactions are grouped by the KEGG pathway of their KEGG reaction, so a group may be only a fragment of its pathway. Arrows are two-way because the pipeline did not curate directions.

reaction | equation | compartment | EC | gene rule | PMID
UDP-N-acetylmuramoyl-L-alanine:D-glutamate ligase(ADP-forming) | H(+) + ADP + phosphate + UDP-N-acetylmuramoyl-L-alanyl-D-glutamate(4-) <-> UDP-N-acetylmuramoyl-L-alaninate(3-) + ATP + D-glutamate | intracellular | 6.3.2.9 | Mmc1_0755 | -
glutamate racemase | L-glutamate <-> D-glutamate | intracellular | 5.1.1.3 | Mmc1_3231 | -
UDP-N-acetylmuramate:L-alanine ligase (ADP-forming) | H(+) + UDP-N-acetylmuramoyl-L-alaninate(3-) + ADP + phosphate <-> ATP + L-alanine zwitterion + UDP-N-acetyl-alpha-D-muramate | intracellular | 6.3.2.8 | Mmc1_0752 | -
L-Glutamine amidohydrolase | H2O + L-glutamine zwitterion <-> NH4(+) + L-glutamate | intracellular | 1.4.1.13, 1.4.7.1, 3.5.1.2, 3.5.1.38, 4.3.3.6, 6.3.5.4, 6.3.5.5 | Mmc1_0988 | -
L-glutamate:NAD+ oxidoreductase (deaminating) | H2O + NAD(+) + L-glutamate <-> H(+) + NADH(2-) + NH4(+) + 2-oxoglutarate | intracellular | 1.4.1.2, 1.4.1.3, 1.4.1.4 | Mmc1_1456 or Mmc1_0698 or Mmc1_0706 or Mmc1_0707 | -
L-Glutamate:NADP+ oxidoreductase (deaminating) | H2O + NADP(+) + L-glutamate <-> H(+) + NH4(+) + 2-oxoglutarate + NADPH | intracellular | 1.4.1.13, 1.4.1.2, 1.4.1.3, 1.4.1.4 | Mmc1_0698 or Mmc1_0706 or Mmc1_0707 or Mmc1_1456 | -

Subsystem: D-Glutamine and D-glutamate metabolism